Phosphatidylcholine Biosynthesis PC(22:5(7Z,10Z,13Z,16Z,19Z)/20:4(8Z,11Z,14Z,17Z)) (PW168408)

Organism: Rattus norvegicus
Category: Metabolic
Propagated by homology from PW015829

Summary
Phosphatidylcholines (PC) are a class of phospholipids that incorporate a phosphocholine headgroup into a diacylglycerol backbone. They are the most abundant phospholipid in eukaryotic cell membranes and has both structural and signalling roles. In eukaryotes, there exist two phosphatidylcholine biosynthesis pathways: the Kennedy pathway and the methylation pathway. The Kennedy pathway begins with the direct phosphorylation of free choline into phosphocholine followed by conversion into CDP-choline and subsequently phosphatidylcholine. It is the major synthesis route in animals. The methylation pathway involves the 3 successive methylations of phosphatidylethanolamine to form phosphatidylcholine. The first reaction of the Kennedy pathway involves the cytosol-localized enzyme choline/ethanolamine kinase catalyzing the conversion of choline into phosphocholine. Second, choline-phosphate cytidylyltransferase, localized to the endoplasmic reticulum membrane, catalyzes the conversion of phosphocholine to CDP-choline. Last, choline/ethanolaminephosphotransferase catalyzes phosphatidylcholine biosynthesis from CDP-choline. It requires either magnesium or manganese ions as cofactors. A parallel Kennedy pathway forms phosphatidylethanolamine from ethanolamine - the only difference being a different enzyme, ethanolamine-phosphate cytidylyltransferase, catalyzing the second step. Phosphatidylethanolamine is also synthesized from phosphatidylserine in the mitochondrial membrane by phosphatidylserine decarboxylase. Phosphatidylethanolamine funnels into the methylation pathway in which phosphatidylethanolamine N-methyltransferase (PEMT) then catalyzes three sequential N-methylation steps to convert phosphatidylethanolamine to phosphatidylcholine. PEMT uses S-adenosyl-L-methionine as a methyl donor.

Reactions among these elements
1. Ethanolamine + Adenosine triphosphate => O-Phosphoethanolamine + Adenosine diphosphate + Hydrogen Ion; enzyme: Choline/ethanolamine kinase (Chka)
2. Cytidine triphosphate + O-Phosphoethanolamine => Pyrophosphate + CDP-ethanolamine; enzyme: Ethanolamine-phosphate cytidylyltransferase (Pcyt2)
3. CDP-ethanolamine + DG(22:5(7Z,10Z,13Z,16Z,19Z)/20:4(8Z,11Z,14Z,17Z)/0:0) => Cytidine monophosphate + PE(22:5(7Z,10Z,13Z,16Z,19Z)/20:4(8Z,11Z,14Z,17Z)); enzyme: Choline/ethanolaminephosphotransferase
4. S-Adenosylmethionine + PE(22:5(7Z,10Z,13Z,16Z,19Z)/20:4(8Z,11Z,14Z,17Z)) => S-Adenosylhomocysteine + PE-NMe(22:5(7Z,10Z,13Z,16Z,19Z)/20:4(8Z,11Z,14Z,17Z)); enzyme: Phosphatidylethanolamine N-methyltransferase
5. PE-NMe(22:5(7Z,10Z,13Z,16Z,19Z)/20:4(8Z,11Z,14Z,17Z)) + S-Adenosylmethionine => PE-NMe2(22:5(7Z,10Z,13Z,16Z,19Z)/20:4(8Z,11Z,14Z,17Z)) + S-Adenosylhomocysteine; enzyme: Phosphatidylethanolamine N-methyltransferase
6. S-Adenosylmethionine + PE-NMe2(22:5(7Z,10Z,13Z,16Z,19Z)/20:4(8Z,11Z,14Z,17Z)) => S-Adenosylhomocysteine + PC(22:5(7Z,10Z,13Z,16Z,19Z)/20:4(8Z,11Z,14Z,17Z)); enzyme: Phosphatidylethanolamine N-methyltransferase
7. Choline + Adenosine triphosphate => Phosphorylcholine + Adenosine diphosphate; enzyme: Choline/ethanolamine kinase (Chka)
8. Phosphorylcholine + Cytidine triphosphate + Hydrogen Ion => CDP-Choline + Pyrophosphate; enzyme: Choline-phosphate cytidylyltransferase (Pcyt1a)
9. CDP-Choline + DG(22:5(7Z,10Z,13Z,16Z,19Z)/20:4(8Z,11Z,14Z,17Z)/0:0) => Cytidine monophosphate + Hydrogen Ion + PC(22:5(7Z,10Z,13Z,16Z,19Z)/20:4(8Z,11Z,14Z,17Z)); enzyme: Choline/ethanolaminephosphotransferase
10. Phosphorylcholine => CDP-Choline; enzyme: Choline-phosphate cytidylyltransferase A (Pcyt2)
11. PS(22:5(7Z,10Z,13Z,16Z,19Z)/20:4(8Z,11Z,14Z,17Z)) => PE(22:5(7Z,10Z,13Z,16Z,19Z)/20:4(8Z,11Z,14Z,17Z)) + Carbon dioxide; enzyme: Phosphatidylserine decarboxylase

Proteins
Ethanolamine-phosphate cytidylyltransferase (Pcyt2, Q6AZ30); Ethanolamine-phosphate cytidylyltransferase (Pcyt2, O88637); Phosphatidylethanolamine N-methyltransferase (Pemt, Q08388); Phosphatidylethanolamine N-methyltransferase (Pemt, Q5BK89); Choline-phosphate cytidylyltransferase; Choline/ethanolamine kinase; Choline/EthanolaminePhosphoTransferase

Genes in the diagram
Pcyt1b, Etnk2, Selenoi, Pisd

Metabolites
Adenosine diphosphate; Adenosine triphosphate; Carbon dioxide; CDP-Choline; CDP-ethanolamine; Choline; Cytidine monophosphate; Cytidine triphosphate; DG(22:5(7Z,10Z,13Z,16Z,19Z)/20:4(8Z,11Z,14Z,17Z)/0:0); Ethanolamine; Hydrogen Ion; O-Phosphoethanolamine; PC(22:5(7Z,10Z,13Z,16Z,19Z)/20:4(8Z,11Z,14Z,17Z)); PE(22:5(7Z,10Z,13Z,16Z,19Z)/20:4(8Z,11Z,14Z,17Z)); PE-NMe(22:5(7Z,10Z,13Z,16Z,19Z)/20:4(8Z,11Z,14Z,17Z)); PE-NMe2(22:5(7Z,10Z,13Z,16Z,19Z)/20:4(8Z,11Z,14Z,17Z)); Phosphorylcholine; PS(22:5(7Z,10Z,13Z,16Z,19Z)/20:4(8Z,11Z,14Z,17Z)); Pyrophosphate; S-Adenosylhomocysteine; S-Adenosylmethionine